Biosynthesis of cofactors - Ruegeria conchae (part 2 of 2)
KEGG pathway rcon01240
Organism: Ruegeria conchae (Prokaryotes > Bacteria > Alphaproteobacteria > Ruegeria)
The steps and any description are KEGG's general ones. This genome's genes are matched to them by orthology.

[Pimeloyl-ACP biosynthesis, BioC-BioH pathway, malonyl-ACP => pimeloyl-ACP (module M00572, partly present)]
Step 1: Malonyl-[acyl-carrier protein] => Malonyl-[acp] methyl ester. Reaction R09543. No gene is listed for this step.
Step 2: Malonyl-[acp] methyl ester => 3-Ketoglutaryl-[acp] methyl ester. Malonyl-[acp] methyl ester + Malonyl-[acyl-carrier protein] <=> 3-Ketoglutaryl-[acp] methyl ester + CO2 + Acyl-carrier protein (R10115, EC 2.3.1.179, 2.3.1.41). Catalysed by 3-oxoacyl-[acyl-carrier-protein] synthase I: fabB (K3740_14570); 3-oxoacyl-[acyl-carrier-protein] synthase II: fabF (K3740_10520).
Step 3: 3-Ketoglutaryl-[acp] methyl ester => 3-Hydroxyglutaryl-[acp] methyl ester. 3-Ketoglutaryl-[acp] methyl ester + NADPH + H+ <=> 3-Hydroxyglutaryl-[acp] methyl ester + NADP+ (R10116, EC 1.1.1.100). Catalysed by 3-oxoacyl-[acyl-carrier protein] reductase: K3740_04625, K3740_09720, fabG (K3740_10540), K3740_10720, K3740_16975.
Step 4: 3-Hydroxyglutaryl-[acp] methyl ester => Enoylglutaryl-[acp] methyl ester. 3-Hydroxyglutaryl-[acp] methyl ester <=> Enoylglutaryl-[acp] methyl ester + H2O (R10117, EC 4.2.1.59). Catalysed by 3-hydroxyacyl-[acyl-carrier-protein] dehydratase: fabZ (K3740_08110).
Step 5: Enoylglutaryl-[acp] methyl ester => Glutaryl-[acp] methyl ester. Enoylglutaryl-[acp] methyl ester + NADPH + H+ <=> Glutaryl-[acp] methyl ester + NADP+ (R10118, EC 1.3.1.10). Catalysed by enoyl-[acyl-carrier protein] reductase I: fabI (K3740_09140), K3740_14575.
Step 6: Glutaryl-[acp] methyl ester => 3-Ketopimeloyl-[acp] methyl ester. Glutaryl-[acp] methyl ester + Malonyl-[acyl-carrier protein] <=> 3-Ketopimeloyl-[acp] methyl ester + CO2 + Acyl-carrier protein (R10119, EC 2.3.1.179, 2.3.1.41). Catalysed by 3-oxoacyl-[acyl-carrier-protein] synthase I: fabB; 3-oxoacyl-[acyl-carrier-protein] synthase II: fabF.
Step 7: 3-Ketopimeloyl-[acp] methyl ester => 3-Hydroxypimeloyl-[acp] methyl ester. 3-Ketopimeloyl-[acp] methyl ester + NADPH + H+ <=> 3-Hydroxypimeloyl-[acp] methyl ester + NADP+ (R10120, EC 1.1.1.100). Catalysed by 3-oxoacyl-[acyl-carrier protein] reductase: K3740_04625, K3740_09720, fabG, K3740_10720, K3740_16975.
Step 8: 3-Hydroxypimeloyl-[acp] methyl ester => Enoylpimeloyl-[acp] methyl ester. 3-Hydroxypimeloyl-[acp] methyl ester <=> Enoylpimeloyl-[acp] methyl ester + H2O (R10121, EC 4.2.1.59). Catalysed by 3-hydroxyacyl-[acyl-carrier-protein] dehydratase: fabZ.
Step 9: Enoylpimeloyl-[acp] methyl ester => Pimeloyl-[acyl-carrier protein] methyl ester. Enoylpimeloyl-[acp] methyl ester + NADPH + H+ <=> Pimeloyl-[acyl-carrier protein] methyl ester + NADP+ (R10122, EC 1.3.1.10). Catalysed by enoyl-[acyl-carrier protein] reductase I: fabI, K3740_14575.
Step 10: Pimeloyl-[acyl-carrier protein] methyl ester => Pimeloyl-[acyl-carrier protein]. Reaction R09725. No gene is listed for this step.

[De novo pyrimidine biosynthesis, glutamine (+ PRPP) => UMP (module M00051, partly present)]
Step 1: L-Glutamine => Carbamoyl phosphate. 2 ATP + L-Glutamine + HCO3- + H2O <=> 2 ADP + Orthophosphate + L-Glutamate + Carbamoyl phosphate (R00575, EC 6.3.5.5). Catalysed by carbamoyl-phosphate synthase large subunit: carB (K3740_13280); carbamoyl-phosphate synthase small subunit: carA (K3740_06585).
Step 2: Carbamoyl phosphate => N-Carbamoyl-L-aspartate. Carbamoyl phosphate + L-Aspartate <=> Orthophosphate + N-Carbamoyl-L-aspartate (R01397, EC 2.1.3.2). Catalysed by aspartate carbamoyltransferase catalytic subunit: K3740_01135.
Step 3: N-Carbamoyl-L-aspartate => (S)-Dihydroorotate. (S)-Dihydroorotate + H2O <=> N-Carbamoyl-L-aspartate (R01993, EC 3.5.2.3). Catalysed by dihydroorotase: pyrC (K3740_01120), pyrC (K3740_07520).
Step 4: (S)-Dihydroorotate => Orotate. (S)-Dihydroorotate + Quinone <=> Orotate + Hydroquinone (R01868, EC 1.3.5.2). Catalysed by dihydroorotate dehydrogenase: K3740_05625.
Step 5: Orotate + 5-Phospho-alpha-D-ribose 1-diphosphate => Orotidine 5'-phosphate. Orotidine 5'-phosphate + Diphosphate <=> Orotate + 5-Phospho-alpha-D-ribose 1-diphosphate (R01870, EC 2.4.2.10). Catalysed by orotate phosphoribosyltransferase: K3740_09555.
Step 6: Orotidine 5'-phosphate => UMP. Orotidine 5'-phosphate <=> UMP + CO2 (R00965, EC 4.1.1.23). Catalysed by orotidine-5'-phosphate decarboxylase: pyrF (K3740_14990).

[Ubiquinone biosynthesis, prokaryotes, chorismate (+ polyprenyl-PP) => ubiquinol (module M00117, partly present)]
Step 1: Chorismate <=> 4-Hydroxybenzoate. Reaction R01302. No gene is listed for this step.
Step 2: 4-Hydroxybenzoate + all-trans-Polyprenyl diphosphate => 4-Hydroxy-3-polyprenylbenzoate. all-trans-Polyprenyl diphosphate + 4-Hydroxybenzoate <=> 4-Hydroxy-3-polyprenylbenzoate + Diphosphate (R05000, EC 2.5.1.39). Catalysed by 4-hydroxybenzoate polyprenyltransferase: ubiA (K3740_00990).
Step 3: 4-Hydroxy-3-polyprenylbenzoate => 2-Polyprenylphenol. Reaction R04985. No gene is listed for this step.
Step 4: 2-Polyprenylphenol => 2-Polyprenyl-6-hydroxyphenol. Reaction R08768. No gene is listed for this step.
Step 5: 2-Polyprenyl-6-hydroxyphenol => 2-Polyprenyl-6-methoxyphenol. 2-Polyprenyl-6-hydroxyphenol + S-Adenosyl-L-methionine <=> 2-Polyprenyl-6-methoxyphenol + S-Adenosyl-L-homocysteine (R08769, EC 2.1.1.222). Catalysed by 2-polyprenyl-6-hydroxyphenyl methylase / 3-demethylubiquinone-9 3-methyltransferase: ubiG (K3740_19165).
Step 6: 2-Polyprenyl-6-methoxyphenol => 2-Methoxy-6-all-trans-polyprenyl-1,4-benzoquinol. 2-Polyprenyl-6-methoxyphenol + Oxygen <=> 2-Methoxy-6-all-trans-polyprenyl-1,4-benzoquinol + H2O (R12658, EC 1.14.13.-). Catalysed by 2-octaprenyl-6-methoxyphenol hydroxylase: K3740_06560, K3740_15845.
Step 7: 2-Methoxy-6-all-trans-polyprenyl-1,4-benzoquinol => 5-Methoxy-2-methyl-3-(all-trans-polyprenyl)benzene-1,4-diol. S-Adenosyl-L-methionine + 2-Methoxy-6-all-trans-polyprenyl-1,4-benzoquinol <=> S-Adenosyl-L-homocysteine + 5-Methoxy-2-methyl-3-(all-trans-polyprenyl)benzene-1,4-diol (R09737, EC 2.1.1.201). Catalysed by demethylmenaquinone methyltransferase / 2-methoxy-6-polyprenyl-1,4-benzoquinol methylase: ubiE (K3740_19235).
Step 8: 5-Methoxy-2-methyl-3-(all-trans-polyprenyl)benzene-1,4-diol => 3-Demethylubiquinol. Reaction R12067. No gene is listed for this step.
Step 9: 3-Demethylubiquinol => Ubiquinol. S-Adenosyl-L-methionine + 3-Demethylubiquinol <=> S-Adenosyl-L-homocysteine + Ubiquinol (R12657, EC 2.1.1.64). Catalysed by 2-polyprenyl-6-hydroxyphenyl methylase / 3-demethylubiquinone-9 3-methyltransferase: ubiG.

[Pyridoxal phosphate biosynthesis, erythrose-4P => pyridoxal-P (module M00124, partly present)]
Step 1: D-Erythrose 4-phosphate <=> 4-Phospho-D-erythronate. Reaction R01825. No gene is listed for this step.
Step 2: 4-Phospho-D-erythronate <=> 2-Oxo-3-hydroxy-4-phosphobutanoate. Reaction R04210. No gene is listed for this step.
Step 3: 2-Oxo-3-hydroxy-4-phosphobutanoate <=> O-Phospho-4-hydroxy-L-threonine. O-Phospho-4-hydroxy-L-threonine + 2-Oxoglutarate <=> 2-Oxo-3-hydroxy-4-phosphobutanoate + L-Glutamate (R05085, EC 2.6.1.52). Catalysed by phosphoserine aminotransferase: K3740_16315.
Step 4: O-Phospho-4-hydroxy-L-threonine => 2-Amino-3-oxo-4-phosphonooxybutyrate. O-Phospho-4-hydroxy-L-threonine + NAD+ <=> 2-Amino-3-oxo-4-phosphonooxybutyrate + NADH + H+ (R05681, EC 1.1.1.262). Catalysed by 4-hydroxythreonine-4-phosphate dehydrogenase: pdxA (K3740_09820).
Step 5: 2-Amino-3-oxo-4-phosphonooxybutyrate => 3-Amino-2-oxopropyl phosphate. 2-Amino-3-oxo-4-phosphonooxybutyrate <=> 3-Amino-2-oxopropyl phosphate + CO2 (R07406, EC 1.1.1.262). Catalysed by 4-hydroxythreonine-4-phosphate dehydrogenase: pdxA.
Step 6: 3-Amino-2-oxopropyl phosphate => Pyridoxine phosphate. 3-Amino-2-oxopropyl phosphate + 1-Deoxy-D-xylulose 5-phosphate <=> Pyridoxine phosphate + Orthophosphate + 2 H2O (R05838, EC 2.6.99.2). Catalysed by pyridoxine 5-phosphate synthase: K3740_04040.
Step 7: Pyridoxine phosphate => Pyridoxal phosphate. Pyridoxine phosphate + Oxygen <=> Hydrogen peroxide + Pyridoxal phosphate (R00278, EC 1.4.3.5). Catalysed by pyridoxamine 5'-phosphate oxidase: pdxH (K3740_09135).

[NAD biosynthesis, tryptophan => quinolinate => NAD (module M00912, partly present)]
Step 1: L-Tryptophan => L-Formylkynurenine. L-Tryptophan + Oxygen <=> L-Formylkynurenine (R00678, EC 1.13.11.11). Catalysed by tryptophan 2,3-dioxygenase: K3740_19205.
Step 2: L-Formylkynurenine => L-Kynurenine. Reaction R01959. No gene is listed for this step.
Step 3: L-Kynurenine => 3-Hydroxy-L-kynurenine. Reaction R01960. No gene is listed for this step.
Step 4: 3-Hydroxy-L-kynurenine => 3-Hydroxyanthranilate. 3-Hydroxy-L-kynurenine + H2O <=> 3-Hydroxyanthranilate + L-Alanine (R02668, EC 3.7.1.3). Catalysed by kynureninase: kynU (K3740_12170).
Step 5: 3-Hydroxyanthranilate => 2-Amino-3-carboxymuconate semialdehyde. 3-Hydroxyanthranilate + Oxygen <=> 2-Amino-3-carboxymuconate semialdehyde (R02665, EC 1.13.11.6). Catalysed by 3-hydroxyanthranilate 3,4-dioxygenase: K3740_15040.
Step 6: 2-Amino-3-carboxymuconate semialdehyde => Quinolinate. Quinolinate + H2O <=> 2-Amino-3-carboxymuconate semialdehyde (R04293). Non-enzymatic.
Step 7: Quinolinate => Nicotinate D-ribonucleotide. Reaction R03348. No gene is listed for this step.
Step 8: Nicotinate D-ribonucleotide => Deamino-NAD+. ATP + Nicotinate D-ribonucleotide <=> Diphosphate + Deamino-NAD+ (R03005, EC 2.7.7.18). Catalysed by nicotinate-nucleotide adenylyltransferase: K3740_02040.
Step 9: Deamino-NAD+ => NAD+. ATP + Deamino-NAD+ + Ammonia <=> AMP + Diphosphate + NAD+ (R00189, EC 6.3.1.5). Catalysed by NAD+ synthase: K3740_01945.

[NAD biosynthesis, aspartate => quinolinate => NAD (module M00115, partly present)]
Step 1: L-Aspartate => Iminoaspartate. L-Aspartate + NAD+ <=> Iminoaspartate + NADH + H+ (R07410, EC 1.4.1.21). Catalysed by aspartate dehydrogenase: K3740_15030. Alternatively: L-Aspartate + NADP+ <=> Iminoaspartate + NADPH + H+ (R07407, EC 1.4.1.21). Catalysed by aspartate dehydrogenase: K3740_15030.
Step 2: Iminoaspartate => Quinolinate. Reaction R04292. No gene is listed for this step.
Step 3: Quinolinate => Nicotinate D-ribonucleotide. Reaction R03348. No gene is listed for this step.
Step 4: Nicotinate D-ribonucleotide => Deamino-NAD+. Reaction R03005 (K3740_02040), as in step 8 of module M00912.
Step 5: Deamino-NAD+ => NAD+. Reaction R00189 (K3740_01945), as in step 9 of module M00912.

[Pantothenate biosynthesis, valine/L-aspartate => pantothenate (module M00119, partly present)]
Step 1: L-Valine <=> 3-Methyl-2-oxobutanoic acid. L-Valine + 2-Oxoglutarate <=> 3-Methyl-2-oxobutanoic acid + L-Glutamate (R01214, EC 2.6.1.42). Catalysed by branched-chain amino acid aminotransferase: K3740_01625, K3740_17500.
Step 2: 3-Methyl-2-oxobutanoic acid => 2-Dehydropantoate. 5,10-Methylenetetrahydrofolate + 3-Methyl-2-oxobutanoic acid + H2O <=> Tetrahydrofolate + 2-Dehydropantoate (R01226, EC 2.1.2.11). Catalysed by 3-methyl-2-oxobutanoate hydroxymethyltransferase: panB (K3740_16940).
Step 3: 2-Dehydropantoate => (R)-Pantoate. (R)-Pantoate + NADP+ <=> 2-Dehydropantoate + NADPH + H+ (R02472, EC 1.1.1.169). Catalysed by 2-dehydropantoate 2-reductase: K3740_13755.
Step 4: New starting compound: L-Aspartate => beta-Alanine. Reaction R00489. No gene is listed for this step.
Step 5: (R)-Pantoate + beta-Alanine => Pantothenate. ATP + (R)-Pantoate + beta-Alanine <=> AMP + Diphosphate + Pantothenate (R02473, EC 6.3.2.1). Catalysed by pantoate--beta-alanine ligase: panC (K3740_16945).

[Further reactions]
1-Deoxy-D-xylulose 5-phosphate + Iminoglycine + Thiocarboxy-[sulfur-carrier protein] => 2-[(2R,5Z)-2-Carboxy-4-methylthiazol-5(2H)-ylidene]ethyl phosphate. 1-Deoxy-D-xylulose 5-phosphate + Iminoglycine + Thiocarboxy-[sulfur-carrier protein] <=> 2-[(2R,5Z)-2-Carboxy-4-methylthiazol-5(2H)-ylidene]ethyl phosphate + Sulfur-carrier protein + 2 H2O (R10247, EC 2.8.1.10). Catalysed by thiazole synthase: K3740_03620.
Aminoimidazole ribotide => 4-Amino-2-methyl-5-(phosphooxymethyl)pyrimidine. Aminoimidazole ribotide + S-Adenosyl-L-methionine <=> 4-Amino-2-methyl-5-(phosphooxymethyl)pyrimidine + 5'-Deoxyadenosine + L-Methionine + Formate + CO (R03472, EC 4.1.99.17). Catalysed by phosphomethylpyrimidine synthase: thiC (K3740_03635).
4-Amino-5-hydroxymethyl-2-methylpyrimidine diphosphate + 2-(2-Carboxy-4-methylthiazol-5-yl)ethyl phosphate => Thiamin monophosphate. 4-Amino-5-hydroxymethyl-2-methylpyrimidine diphosphate + 2-(2-Carboxy-4-methylthiazol-5-yl)ethyl phosphate <=> Thiamin monophosphate + Diphosphate + CO2 (R10712, EC 2.5.1.3). Catalysed by thiamine-phosphate pyrophosphorylase: K3740_03615, K3740_09370.
Demethylmenaquinol => Menaquinol. Demethylmenaquinol + S-Adenosyl-L-methionine <=> Menaquinol + S-Adenosyl-L-homocysteine (R09736, EC 2.1.1.163). Catalysed by demethylmenaquinone methyltransferase / 2-methoxy-6-polyprenyl-1,4-benzoquinol methylase: ubiE.
Coproporphyrin III => Fe-coproporphyrin III. Fe-coproporphyrin III + 2 H+ <=> Coproporphyrin III + Fe2+ (R11329, EC 4.99.1.9). Catalysed by protoporphyrin/coproporphyrin ferrochelatase: hemH.
Glycine => Iminoglycine. Glycine + Oxygen <=> Iminoglycine + Hydrogen peroxide (R07463, EC 1.4.3.19). Catalysed by glycine oxidase: K3740_03630, K3740_15690.
Glycine => 5-Aminolevulinate. Succinyl-CoA + Glycine <=> 5-Aminolevulinate + CoA + CO2 (R00830, EC 2.3.1.37). Catalysed by 5-aminolevulinate synthase: hemA (K3740_10330), hemA (K3740_17580).
7,8-Dihydroneopterin => 6-(Hydroxymethyl)-7,8-dihydropterin. 7,8-Dihydroneopterin <=> Glycolaldehyde + 6-(Hydroxymethyl)-7,8-dihydropterin (R03504, EC 4.1.2.25). Catalysed by 7,8-dihydroneopterin aldolase/epimerase/oxygenase: K3740_06505.
6-(Hydroxymethyl)-7,8-dihydropterin => Dihydropteroate. 6-(Hydroxymethyl)-7,8-dihydropterin + 4-Aminobenzoate <=> Dihydropteroate + H2O (R03066, EC 2.5.1.15). Catalysed by dihydropteroate synthase: folP (K3740_06510).
6-Hydroxymethyl-7,8-dihydropterin diphosphate => Dihydropteroate. 6-Hydroxymethyl-7,8-dihydropterin diphosphate + 4-Aminobenzoate <=> Diphosphate + Dihydropteroate (R03067, EC 2.5.1.15). Catalysed by dihydropteroate synthase: folP.
Dihydropteroate => Dihydrofolate. ATP + Dihydropteroate + L-Glutamate <=> ADP + Orthophosphate + Dihydrofolate (R02237, EC 6.3.2.12, 6.3.2.17). Catalysed by dihydrofolate synthase / folylpolyglutamate synthase: K3740_21930.
D-Glucose 1-phosphate => UDP-glucose. UTP + D-Glucose 1-phosphate <=> Diphosphate + UDP-glucose (R00289, EC 2.7.7.9). Catalysed by UTP--glucose-1-phosphate uridylyltransferase: galU (K3740_22270).
UDP-glucose => UDP-glucuronate. UDP-glucose + H2O + 2 NAD+ <=> UDP-glucuronate + 2 NADH + 2 H+ (R00286, EC 1.1.1.22). Catalysed by UDPglucose 6-dehydrogenase: K3740_22630.
Thiamine => Thiamin diphosphate. ATP + Thiamine <=> AMP + Thiamin diphosphate (R00619, EC 2.7.6.2). Catalysed by thiamine pyrophosphokinase: K3740_06315.
Dethiobiotin => Biotin. Dethiobiotin + Sulfur donor + 2 S-Adenosyl-L-methionine + 2 e- + 2 H+ <=> Biotin + 2 L-Methionine + 2 5'-Deoxyadenosine (R01078, EC 2.8.1.6). Catalysed by biotin synthase: bioB (K3740_16170).
3-Sulfopyruvate => Sulfoacetaldehyde. 3-Sulfopyruvate <=> Sulfoacetaldehyde + CO2 (R05774, EC 4.1.1.79). Catalysed by sulfopyruvate decarboxylase subunit alpha: comD (K3740_11120); sulfopyruvate decarboxylase subunit beta: comE (K3740_11115).
3-Aminopropanal => beta-Alanine. 3-Aminopropanal + NAD+ + H2O <=> beta-Alanine + NADH + H+ (R00904, EC 1.2.1.3). Catalysed by aldehyde dehydrogenase (NAD+): K3740_16430, K3740_16590, K3740_16910.
Siroheme => 12,18-Didecarboxysiroheme. Siroheme <=> 12,18-Didecarboxysiroheme + 2 CO2 (R12000, EC 4.1.1.111). Catalysed by siroheme decarboxylase: K3740_17655, K3740_17660, K3740_17665.
Chorismate => 4-Amino-4-deoxychorismate. Chorismate + L-Glutamine <=> 4-Amino-4-deoxychorismate + L-Glutamate (R01716, EC 2.6.1.85). Catalysed by para-aminobenzoate synthetase component I: K3740_13275.
4-Amino-4-deoxychorismate => 4-Aminobenzoate. 4-Amino-4-deoxychorismate <=> 4-Aminobenzoate + Pyruvate (R05553, EC 4.1.3.38). Catalysed by 4-amino-4-deoxychorismate lyase: K3740_13270.
Heme => Heme O. Heme + H2O + trans,trans-Farnesyl diphosphate <=> Heme O + Diphosphate (R07411, EC 2.5.1.141). Catalysed by heme o synthase: cyoE (K3740_14005).
Heme O => Heme A. Heme O + H2O + 2 Acceptor <=> Heme A + 2 Reduced acceptor (R07412, EC 1.17.99.9). Catalysed by heme a synthase: K3740_09360.
GTP => 7,8-Dihydroneopterin 3'-triphosphate. GTP + H2O <=> 7,8-Dihydroneopterin 3'-triphosphate + Formate (R00424, EC 3.5.4.16). Catalysed by GTP cyclohydrolase IB: folE2 (K3740_06440).
4-Methyl-5-(2-phosphooxyethyl)thiazole + 4-Amino-5-hydroxymethyl-2-methylpyrimidine diphosphate => Thiamin monophosphate. 4-Amino-5-hydroxymethyl-2-methylpyrimidine diphosphate + 4-Methyl-5-(2-phosphooxyethyl)thiazole <=> Diphosphate + Thiamin monophosphate (R03223, EC 2.5.1.3). Catalysed by thiamine-phosphate pyrophosphorylase: K3740_03615, K3740_09370.
NAD+ => NADP+. ATP + NAD+ <=> ADP + NADP+ (R00104, EC 2.7.1.23). Catalysed by NAD+ kinase: K3740_05495.
Tetrahydrofolate <=> THF-L-glutamate. ATP + Tetrahydrofolate + L-Glutamate <=> ADP + Orthophosphate + THF-L-glutamate (R00942, EC 6.3.2.17). Catalysed by dihydrofolate synthase / folylpolyglutamate synthase: K3740_21930.
UDP-glucuronate <=> UDP-D-galacturonate (R01385, EC 5.1.3.6). Catalysed by UDP-glucuronate 4-epimerase: K3740_22125.
Enzyme N6-(dihydrolipoyl)lysine <=> Enzyme N6-(lipoyl)lysine. Enzyme N6-(dihydrolipoyl)lysine + NAD+ <=> Enzyme N6-(lipoyl)lysine + NADH + H+ (R07618, EC 1.8.1.4). Catalysed by dihydrolipoyl dehydrogenase: lpdA (K3740_01420), lpdA (K3740_10340), lpdA (K3740_19395).
L-Methionine => S-Adenosyl-L-methionine. Orthophosphate + Diphosphate + S-Adenosyl-L-methionine <=> ATP + L-Methionine + H2O (R00177, EC 2.5.1.6). Catalysed by S-adenosylmethionine synthetase: metK (K3740_14510).
Nicotinamide => Nicotinate. Nicotinamide + H2O <=> Nicotinate + Ammonia (R01268, EC 3.5.1.19). Catalysed by nicotinamidase/pyrazinamidase: pncA (K3740_16895).
Nicotinate => Nicotinate D-ribonucleotide. Nicotinate D-ribonucleotide + Diphosphate + ADP + Orthophosphate <=> Nicotinate + 5-Phospho-alpha-D-ribose 1-diphosphate + ATP + H2O + H+ (R01724, EC 6.3.4.21). Catalysed by nicotinate phosphoribosyltransferase: pncB (K3740_16905).
Cob(I)alamin => Cobamide coenzyme. ATP + Cob(I)alamin <=> Triphosphate + Cobamide coenzyme (R01492, EC 2.5.1.17). Catalysed by cob(I)alamin adenosyltransferase: K3740_04200; cob(I)alamin adenosyltransferase: cobO.
3-(4-Hydroxyphenyl)pyruvate => Homogentisate. 3-(4-Hydroxyphenyl)pyruvate + Oxygen <=> Homogentisate + CO2 (R02521, EC 1.13.11.27). Catalysed by 4-hydroxyphenylpyruvate dioxygenase: hppD (K3740_06865).
L-Cysteine => [Enzyme]-S-sulfanylcysteine. [Enzyme]-cysteine + L-Cysteine <=> [Enzyme]-S-sulfanylcysteine + L-Alanine (R07460, EC 2.8.1.7). Catalysed by cysteine desulfurase: K3740_08810.
Reduced FMN => Dimethylbenzimidazole. Reduced FMN + Oxygen <=> Dimethylbenzimidazole + D-Erythrose 4-phosphate + H2O (R09083, EC 1.13.11.79). Catalysed by 5,6-dimethylbenzimidazole synthase: bluB (K3740_03775).
THF-polyglutamate <=> THF-polyglutamate. ATP + THF-polyglutamate(n) + L-Glutamate <=> ADP + Orthophosphate + THF-polyglutamate(n+1) (R04241, EC 6.3.2.17). Catalysed by dihydrofolate synthase / folylpolyglutamate synthase: K3740_21930.

[Other genes on the map]
folK (K3740_04020): 2-amino-4-hydroxy-6-hydroxymethyldihydropteridine diphosphokinase [K00950; EC 2.7.6.3]

[Modules complete in this genome]
Adenine ribonucleotide biosynthesis, IMP => ADP,ATP (M00049)
Pyrimidine ribonucleotide biosynthesis, UMP => UDP/UTP,CDP/CTP (M00052)
C1-unit interconversion, prokaryotes (M00140)
Glutathione biosynthesis, glutamate => glutathione (M00118)
Coenzyme A biosynthesis, pantothenate => CoA (M00120)
Lipoic acid biosynthesis, plants and bacteria, octanoyl-ACP => dihydrolipoyl-E2/H (M00881)
Molybdenum cofactor biosynthesis, GTP => molybdenum cofactor (M00880)
Cobalamin biosynthesis, aerobic, uroporphyrinogen III => precorrin 2 => cobyrinate a,c-diamide (M00925)
